Citrate cycle (TCA cycle) in an organism or community that the file does not name
Subsystem of The Consensus Genome-Scale Metabolic Model of Yeast (KingriderHossein/auxoyeast-repro), a genome-scale metabolic model of an organism or community that the file does not name. It holds 20 reactions and 26 genes.

- citrate <-> cis-aconitate + H2O in the cytoplasm. citrate to cis-aconitate(3-), cytoplasmic (EC 4.2.1.3), encoded by ACO1. KEGG R01325; MetaNetX MNXR95386.
- cis-aconitate + H2O <-> isocitrate in the cytoplasm. cis-aconitate(3-) to isocitrate (EC 4.2.1.3), encoded by ACO1. KEGG R01900; MetaNetX MNXR95387.
- isocitrate + NADP(+) <-> 2-oxoglutarate + CO2 + NADPH in the cytoplasm. isocitrate dehydrogenase (NADP) (EC 1.1.1.42), encoded by IDP2. KEGG R00267; MetaNetX MNXR100781.
- fumarate + H2O <-> (S)-malate in the cytoplasm. fumarase, cytoplasmic (EC 4.2.1.2), encoded by FUM1. KEGG R01082; MetaNetX MNXR99705.
- (S)-malate + NAD <-> H+ + NADH + oxaloacetate in the cytoplasm. malate dehydrogenase, cytoplasmic (EC 1.1.1.37), encoded by MDH2. KEGG R00342; MetaNetX MNXR101439.
- isocitrate + NADP(+) -> 2-oxoglutarate + CO2 + NADPH in the peroxisome. isocitrate dehydrogenase (NADP+), peroxisomal (EC 1.1.1.42), encoded by IDP3. KEGG R00267; MetaNetX MNXR100781.
- (S)-malate + NAD <-> H+ + NADH + oxaloacetate in the peroxisome. malate dehydrogenase, peroxisomal (EC 1.1.1.37), encoded by MDH3. KEGG R00342; MetaNetX MNXR101439.
- acetyl-CoA + H2O + oxaloacetate -> citrate + CoA + H+ in the peroxisome. citrate synthase, peroxisomal (EC 2.3.3.16), encoded by CIT2. KEGG R00351; MetaNetX MNXR96920.
- cis-aconitate + H2O <-> isocitrate in the mitochondrion. cis-aconitate(3-) to isocitrate (EC 4.2.1.3), encoded by ACO1. KEGG R01900; MetaNetX MNXR95387.
- isocitrate + NAD -> 2-oxoglutarate + CO2 + NADH in the mitochondrion. isocitrate dehydrogenase (NAD+) (EC 1.1.1.41), encoded by IDH1 and IDH2. KEGG R00709; MetaNetX MNXR100782.
- 2-oxoglutarate + H+ + lipoamide -> CO2 + S(8)-succinyldihydrolipoamide in the mitochondrion. oxoglutarate dehydrogenase (lipoamide) (EC 1.2.4.2, 1.8.1.4, 2.3.1.61), encoded by (KGD2 and LPD1 and KGD1 and YMR31) or (KGD2 and LPD1 and KGD1). KEGG R01700; MetaNetX MNXR95657.
- CoA + S(8)-succinyldihydrolipoamide -> dihydrolipoamide + succinyl-CoA in the mitochondrion. oxoglutarate dehydrogenase (dihydrolipoamide S-succinyltransferase) (EC 1.2.4.2, 1.8.1.4, 2.3.1.61), encoded by (KGD2 and LPD1 and KGD1 and YMR31) or (KGD2 and LPD1 and KGD1). KEGG R02570; MetaNetX MNXR95656.
- ADP + phosphate + succinyl-CoA -> ATP + CoA + succinate in the mitochondrion. succinate-CoA ligase (ADP-forming) (EC 6.2.1.5), encoded by LSC2 and LSC1. KEGG R00405; MetaNetX MNXR104635.
- FADH2 + fumarate <-> FAD + H+ + succinate in the mitochondrion. fumarate reductase (EC 1.3.1.6), encoded by FRD1. KEGG R00408; MetaNetX MNXR99636. NOTES: model.S(606,350) curated (PR #222)
- succinate + ubiquinone-6 <-> fumarate + ubiquinol-6 in the mitochondrion. succinate dehydrogenase (ubiquinone-6) (EC 1.3.5.1), encoded by (SDH4 and YJL045W and SDH3 and SDH2) or (SDH4 and SDH3 and SDH1 and SDH2) or (SHH4 and YJL045W and SDH3 and SDH2). MetaNetX MNXR104627.
- fumarate + H2O <-> (S)-malate in the mitochondrion. fumarase (EC 4.2.1.2), encoded by FUM1. KEGG R01082; MetaNetX MNXR99705.
- (S)-malate + NAD <-> H+ + NADH + oxaloacetate in the mitochondrion. malate dehydrogenase (EC 1.1.1.37), encoded by MDH1. KEGG R00342; MetaNetX MNXR101439.
- acetyl-CoA + H2O + oxaloacetate -> citrate + CoA + H+ in the mitochondrion. citrate synthase (EC 2.3.3.1), encoded by CIT1 or CIT3. KEGG R00351; MetaNetX MNXR96920.
- citrate <-> cis-aconitate + H2O in the mitochondrion. citrate to cis-aconitate(3-) (EC 4.2.1.3), encoded by ACO1. KEGG R01325; MetaNetX MNXR95386.
- isocitrate + NADP(+) -> 2-oxoglutarate + CO2 + NADPH in the mitochondrion. isocitrate dehydrogenase (EC 1.1.1.42), encoded by IDP1. KEGG R00267; MetaNetX MNXR100781.